One subsystem of AGORA2 Bacteroides acidifaciens JCM 10556, a genome-scale metabolic model of Bacteroides acidifaciens JCM 10556, version 2.01: 25 reactions and 26 genes.

- chorismate + L-glutamine => 4-amino-4-deoxychorismate + L-glutamate in the cytosol. 4-amino-4-deoxychorismate synthase (EC 2.6.1.85), encoded by Bacteroides_acidifaciens_JCM_10556__.RAST.CDS.3780 or Bacteroides_acidifaciens_JCM_10556__.RAST.CDS.3780 or Bacteroides_acidifaciens_JCM_10556__.RAST.CDS.2665. MetaNetX MNXR30623.
- 4-amino-4-deoxychorismate => 4-Aminobenzoate + H+ + Pyruvate in the cytosol. 4-aminobenzoate synthase (EC 4.1.3.38), encoded by Bacteroides_acidifaciens_JCM_10556__.RAST.CDS.2666. MetaNetX MNXR467.
- 2-Amino-4-hydroxy-6-hydroxymethyl-7,8-dihydropteridine + 4-Aminobenzoate => Dihydropteroate + H2O in the cytosol. dihydropteroate synthase (EC 2.5.1.15), encoded by Bacteroides_acidifaciens_JCM_10556__.RAST.CDS.3450. MetaNetX MNXR1587.
- ATP + Dihydropteroate + L-glutamate => ADP + 7,8-Dihydrofolate + H+ + phosphate in the cytosol. dihydrofolate synthase (EC 6.3.2.12), encoded by Bacteroides_acidifaciens_JCM_10556__.RAST.CDS.3301 and Bacteroides_acidifaciens_JCM_10556__.RAST.CDS.3301. MetaNetX MNXR32670.
- 7,8-Dihydrofolate + NADP+ <=> Folate + NADPH in the cytosol. dihydrofolate reductase (EC 1.5.1.3), encoded by Bacteroides_acidifaciens_JCM_10556__.RAST.CDS.4108. MetaNetX MNXR2269.
- 7,8-Dihydrofolate + H+ + NADPH <=> NADP+ + 5,6,7,8-Tetrahydrofolate in the cytosol. Dihydrofolate Reductase (EC 1.5.1.3), encoded by Bacteroides_acidifaciens_JCM_10556__.RAST.CDS.4108. Rhea 15012; KEGG R00939; MetaNetX MNXR97401.
- ATP + L-glutamate + 5,6,7,8-Tetrahydrofolate => ADP + H+ + phosphate + Tetrahydrofolyl-[Glu](2) in the cytosol. TetrahydrofolateL-glutamate gamma-ligase (ADP-forming) (EC 6.3.2.17), encoded by Bacteroides_acidifaciens_JCM_10556__.RAST.CDS.3301 and Bacteroides_acidifaciens_JCM_10556__.RAST.CDS.3301. MetaNetX MNXR82872.
- ATP + Formate + 5,6,7,8-Tetrahydrofolate => 10-Formyltetrahydrofolate + ADP + phosphate in the cytosol. Formate-Tetrahydrofolate Ligase (EC 6.3.2.17), encoded by Bacteroides_acidifaciens_JCM_10556__.RAST.CDS.1332. MetaNetX MNXR2319.
- 10-Formyltetrahydrofolate + ATP + 4 L-glutamate => 10-formyltetrahydrofolate-[Glu](5) + ADP + 3 H2O + H+ + phosphate in the cytosol. Folylpolyglutamate Synthetase (10Fthf) (EC 6.3.2.17), encoded by Bacteroides_acidifaciens_JCM_10556__.RAST.CDS.3301 and Bacteroides_acidifaciens_JCM_10556__.RAST.CDS.3301. MetaNetX MNXR81305.
- 10-Formyltetrahydrofolate + H2O => Formate + H+ + 5,6,7,8-Tetrahydrofolate in the cytosol. formyltetrahydrofolate deformylase (EC 3.5.1.10), encoded by Bacteroides_acidifaciens_JCM_10556__.RAST.CDS.3267. MetaNetX MNXR2317.
- 5-Formiminotetrahydrofolate + L-glutamate <=> N-Formimidoyl-L-glutamate + H+ + 5,6,7,8-Tetrahydrofolate in the cytosol. Glutamate formiminotransferase (EC 2.1.2.5) @ Glutamate formyltransferase, encoded by Bacteroides_acidifaciens_JCM_10556__.RAST.CDS.1431 or Bacteroides_acidifaciens_JCM_10556__.RAST.CDS.1432. MetaNetX MNXR32839.
- H2O + 5,10-Methenyltetrahydrofolate <=> 10-Formyltetrahydrofolate + H+ in the cytosol. Methenyltetrahydrofolate Cyclohydrolase (EC 3.5.4.9), encoded by Bacteroides_acidifaciens_JCM_10556__.RAST.CDS.1332 or (Bacteroides_acidifaciens_JCM_10556__.RAST.CDS.200 and Bacteroides_acidifaciens_JCM_10556__.RAST.CDS.200). Rhea 23703; KEGG R01655; MetaNetX MNXR101748.
- 2-Amino-4-hydroxy-6-hydroxymethyl-7,8-dihydropteridine diphosphate + 4-Aminobenzoate => Dihydropteroate + Diphosphate in the cytosol. dihydropteroate synthase (EC 2.5.1.15), encoded by Bacteroides_acidifaciens_JCM_10556__.RAST.CDS.3450. MetaNetX MNXR69004.
- 7,8-dihydroneopterin 3-triphosphate(4-) + 3 H2O => Dihydroneopterin + 2 H+ + 3 phosphate in the cytosol. alkaline phosphatase (Dihydroneopterin) (EC 3.1.3.1), encoded by Bacteroides_acidifaciens_JCM_10556__.RAST.CDS.3488 or Bacteroides_acidifaciens_JCM_10556__.RAST.CDS.3490 or Bacteroides_acidifaciens_JCM_10556__.RAST.CDS.3489 or Bacteroides_acidifaciens_JCM_10556__.RAST.CDS.174 or Bacteroides_acidifaciens_JCM_10556__.RAST.CDS.4807. MetaNetX MNXR603.
- Dihydroneopterin => 2-Amino-4-hydroxy-6-hydroxymethyl-7,8-dihydropteridine + glycolaldehyde in the cytosol. dihydroneopterin aldolase (EC 4.1.2.25), encoded by Bacteroides_acidifaciens_JCM_10556__.RAST.CDS.3201. MetaNetX MNXR1567.
- 2-Amino-4-hydroxy-6-hydroxymethyl-7,8-dihydropteridine + ATP => 2-Amino-4-hydroxy-6-hydroxymethyl-7,8-dihydropteridine diphosphate + AMP + H+ in the cytosol. 2-amino-4-hydroxy-6-hydroxymethyldihydropteridine diphosphokinase (EC 2.7.6.3), encoded by Bacteroides_acidifaciens_JCM_10556__.RAST.CDS.1017 or Bacteroides_acidifaciens_JCM_10556__.RAST.CDS.770. MetaNetX MNXR55638.
- meso-2,6-Diaminoheptanedioate + H2O + NADP+ <=> H+ + L-2-Amino-6-oxopimelate + NADPH + Ammonium in the cytosol. Meso-diaminopimelate D-dehydrogenase (EC 1.4.1.16), encoded by Bacteroides_acidifaciens_JCM_10556__.RAST.CDS.2158. MetaNetX MNXR93769.
- 5-Formiminotetrahydrofolate + 2 H+ <=> 5,10-Methenyltetrahydrofolate + Ammonium in the cytosol. Formiminotetrahydrofolate Cyclodeaminase (Ec 4.3.1.4) (EC 3.2.1.18), encoded by Bacteroides_acidifaciens_JCM_10556__.RAST.CDS.1429 or Bacteroides_acidifaciens_JCM_10556__.RAST.CDS.1428. MetaNetX MNXR82885.
- 5,10-Methylenetetrahydrofolate + NADP+ <=> 5,10-Methenyltetrahydrofolate + NADPH in the cytosol. Methylenetetrahydrofolate Dehydrogenase (NADP) (EC 1.5.1.5), encoded by Bacteroides_acidifaciens_JCM_10556__.RAST.CDS.200 and Bacteroides_acidifaciens_JCM_10556__.RAST.CDS.200. Rhea 22815; KEGG R01220; MetaNetX MNXR101749.
- 5-formyltetrahydrofolate(2-) + ATP => ADP + 5,10-Methenyltetrahydrofolate + phosphate in the cytosol. 5-Formethyltetrahydrofolate Cyclo-Ligase (EC 6.3.3.2), encoded by Bacteroides_acidifaciens_JCM_10556__.RAST.CDS.2565. Rhea 10491; KEGG R02301; MetaNetX MNXR99668.
- 5-Methyltetrahydrofolate + NADP+ <=> 2 H+ + 5,10-Methylenetetrahydrofolate + NADPH in the cytosol. methylenetetrahydrofolate reductase NADPH2 (EC 1.5.1.20), encoded by Bacteroides_acidifaciens_JCM_10556__.RAST.CDS.3667 or Bacteroides_acidifaciens_JCM_10556__.RAST.CDS.3666. MetaNetX MNXR3645.
- GTP + H2O => Formamidopyrimidine nucleoside triphosphate in the cytosol. GTP 7, 8-8, 9-Dihydrolase (EC 3.5.4.16), encoded by Bacteroides_acidifaciens_JCM_10556__.RAST.CDS.2807. MetaNetX MNXR2834.
- Formamidopyrimidine nucleoside triphosphate + H2O => 2,5-Diaminopyrimidine nucleoside triphosphate + Formate + H+ in the cytosol. Formamidopyrimidine Nucleoside Triphosphate 7, 8-8, 9-Dihydrolase (EC 3.5.4.16), encoded by Bacteroides_acidifaciens_JCM_10556__.RAST.CDS.2807. MetaNetX MNXR85297.
- 2,5-Diaminopyrimidine nucleoside triphosphate => 2,5-Diamino-6-(5-triphosphoryl-3,4-trihydroxy-2-oxopentyl)- amino-4-oxopyrimidine in the cytosol. GTP 7, 8-8, 9-Dihydrolase (EC 3.5.4.16), encoded by Bacteroides_acidifaciens_JCM_10556__.RAST.CDS.2807. MetaNetX MNXR74388.
- 7,8-dihydroneopterin 3-triphosphate(4-) + H2O => 2,5-Diamino-6-(5-triphosphoryl-3,4-trihydroxy-2-oxopentyl)- amino-4-oxopyrimidine in the cytosol. 2-Amino-4-Hydroxy-6- (Erythro-1, 2, 3-Trihydroxypropyl) Dihydropteridine Triphosphate 7, 8-8, 9-Dihydrolase (EC 3.5.4.16), encoded by Bacteroides_acidifaciens_JCM_10556__.RAST.CDS.2807. MetaNetX MNXR74304.

Genes: Bacteroides_acidifaciens_JCM_10556__.RAST.CDS.2666, Bacteroides_acidifaciens_JCM_10556__.RAST.CDS.3780, Bacteroides_acidifaciens_JCM_10556__.RAST.CDS.2665, Bacteroides_acidifaciens_JCM_10556__.RAST.CDS.3488, Bacteroides_acidifaciens_JCM_10556__.RAST.CDS.3490, Bacteroides_acidifaciens_JCM_10556__.RAST.CDS.3489, Bacteroides_acidifaciens_JCM_10556__.RAST.CDS.174, Bacteroides_acidifaciens_JCM_10556__.RAST.CDS.4807, Bacteroides_acidifaciens_JCM_10556__.RAST.CDS.2158, Bacteroides_acidifaciens_JCM_10556__.RAST.CDS.4108, Bacteroides_acidifaciens_JCM_10556__.RAST.CDS.3301, Bacteroides_acidifaciens_JCM_10556__.RAST.CDS.3201, Bacteroides_acidifaciens_JCM_10556__.RAST.CDS.3450, Bacteroides_acidifaciens_JCM_10556__.RAST.CDS.1429, Bacteroides_acidifaciens_JCM_10556__.RAST.CDS.1428, Bacteroides_acidifaciens_JCM_10556__.RAST.CDS.2565, Bacteroides_acidifaciens_JCM_10556__.RAST.CDS.3267, Bacteroides_acidifaciens_JCM_10556__.RAST.CDS.1332, Bacteroides_acidifaciens_JCM_10556__.RAST.CDS.1431, Bacteroides_acidifaciens_JCM_10556__.RAST.CDS.1432, Bacteroides_acidifaciens_JCM_10556__.RAST.CDS.1017, Bacteroides_acidifaciens_JCM_10556__.RAST.CDS.770, Bacteroides_acidifaciens_JCM_10556__.RAST.CDS.3667, Bacteroides_acidifaciens_JCM_10556__.RAST.CDS.3666, Bacteroides_acidifaciens_JCM_10556__.RAST.CDS.200, Bacteroides_acidifaciens_JCM_10556__.RAST.CDS.2807

Subsystem: Folate metabolism